Reactions with no subsystem in an organism or community that the file does not name
Subsystem of SRR9220460.asm1 (Gibbons-Lab/2021_microbiome_course_data), a genome-scale metabolic model of an organism or community that the file does not name. It holds 32 reactions and 34 genes.

1. Aryl alcohol dehydrogenase
   Nicotinamide adenine dinucleotide - reduced + Phenylacetaldehyde ⇌ Nicotinamide adenine dinucleotide + Phenylethyl alcohol  (cytosol)
   Genes: k141_188_6

2. Phosphoadenylyl selenate reductase  thioredoxin
   3'-Phosphoadenylylselenate + Reduced thioredoxin → 2 H+ + Adenosine 3',5'-bisphosphate + Selenite + Oxidized thioredoxin  (cytosol)
   Genes: k141_240_18 or k141_305_23

3. Phosphomethylpyrimidine synthase
   5-amino-1-(5-phospho-D-ribosyl)imidazole + S-Adenosyl-L-methionine → 4-Amino-2-methyl-5-phosphomethylpyrimidine + Carbon monoxide + 5'-Deoxyadenosine + Formate + H+ + L-Methionine  (cytosol)
   Genes: k141_376_4

4. 4-amino-5-hydroxymethyl-2-methylpyrimidine 5-phosphotransferase (ATP)
   4-Amino-2-methyl-5-phosphomethylpyrimidine + ATP → 2-Methyl-4-amino-5-hydroxymethylpyrimidine diphosphate + ADP + H+  (cytosol)

5. Biomass reaction
   0.000223 10-Formyltetrahydrofolate + 0.513689 L-Alanine + 0.000223 S-Adenosyl-L-methionine + 0.295792 L-Arginine + 0.241055 L-Asparagine + 0.241055 L-Aspartate + 54.1248 ATP + 0.005205 Calcium + 0.005205 Chloride + 0.000576 Coenzyme A + 0.0001 Co2+ + 0.133508 CTP + 0.000709 Copper + 0.09158 L-Cysteine + 0.026166 DATP + 0.027017 DCTP + 0.027017 DGTP + 0.026166 DTTP + 0.000223 Flavin adenine dinucleotide oxidized + 0.006715 Fe2+ + 0.007808 Iron (Fe3+) + 0.26316 L-Glutamine + 0.26316 L-Glutamate + 0.612638 Glycine + 0.215096 GTP + 48.6015 H2O + 0.094738 L-Histidine + 0.290529 L-Isoleucine + 0.195193 Potassium + 0.450531 L-Leucine + 0.343161 L-Lysine + 0.153686 L-Methionine + 0.008675 Magnesium + 0.000223 5,10-Methylenetetrahydrofolate + 0.000691 Manganese + 0.0001 Menaquinol 8 + 0.001831 Nicotinamide adenine dinucleotide + 0.000447 Nicotinamide adenine dinucleotide phosphate + 0.185265 L-Phenylalanine + 0.221055 L-Proline + 0.000223 Pyridoxal 5'-phosphate + 0.000223 Riboflavin C17H20N4O6 + 0.215792 L-Serine + 0.004338 Sulfate + 0.000223 5,6,7,8-Tetrahydrofolate + 0.000223 Thiamine diphosphate + 0.253687 L-Threonine + 0.056843 L-Tryptophan + 0.137896 L-Tyrosine + 0.1 Undecaprenyl-diphospho-N-acetylmuramoyl-(N-acetylglucosamine)-L-ala-D-glu-meso-2,6-diaminopimeloyl-D-ala-D-ala + 0.144104 UTP + 0.423162 L-Valine + 0.000341 Zinc → 53.95 ADP + 53.95 H+ + 53.9457 Phosphate + 0.773903 Diphosphate  (cytosol)

6. Anthranilate synthase (NH3)
   Chorismate + Ammonia → Anthranilate + H2O + Pyruvate  (cytosol)
   Genes: k141_494_8 and k141_494_9

7. Pyruvate acetaldehydetransferase (decarboxylating)
   2 H+ + Pyruvate + Thiamine diphosphate → 2-(alpha-Hydroxyethyl)thiamine diphosphate + CO2  (cytosol)
   Genes: k141_104_42 and k141_179_17 and k141_229_103

8. 2-aceto-2-hydroxybutanoate synthase
   2-(alpha-Hydroxyethyl)thiamine diphosphate + 2-Oxobutanoate → (S)-2-Aceto-2-hydroxybutanoate + H+ + Thiamine diphosphate  (cytosol)
   Genes: k141_104_42 and k141_179_17 and k141_229_103

9. PDC
   2-(alpha-Hydroxyethyl)thiamine diphosphate ⇌ Acetaldehyde + Thiamine diphosphate  (cytosol)

10. Acetolactate synthase
   2-(alpha-Hydroxyethyl)thiamine diphosphate + Pyruvate → (S)-2-Acetolactate + H+ + Thiamine diphosphate  (cytosol)
   Genes: k141_104_42 and k141_179_17 and k141_229_103

11. L-aspartate oxidase (deaminating; oxaloacetate)
   L-Aspartate + H2O + O2 → Hydrogen peroxide + H+ + Ammonia + Oxaloacetate  (cytosol)
   Genes: k141_483_7

12. Carbamate kinase
   ATP + CO2 + Ammonia → ADP + Carbamoyl phosphate + H+  (cytosol)
   Genes: k141_147_1

13. CTP synthase (NH3)
   ATP + Ammonia + UTP → ADP + CTP + H+ + Phosphate  (cytosol)
   Genes: k141_334_18

14. Cysteine lyase (nadph)
   L-Cysteine + H+ + Nicotinamide adenine dinucleotide phosphate - reduced → L-Alanine + Hydrogen sulfide + Nicotinamide adenine dinucleotide phosphate  (cytosol)
   Genes: k141_165_22

15. Diaminohydroxyphosphoribosylaminopyrimidine deaminase
   2 5 Diamino 6 hydroxy 4 5 phosphoribosylamino pyrimidine + H2O → 5-Amino-6-(5'-phosphoribosylamino)uracil + Ammonia  (cytosol)
   Genes: k141_316_166

16. FGFT
   N2-Formyl-N1-(5-phospho-D-ribosyl)glycinamide + 2 H+ + 5,6,7,8-Tetrahydrofolate → N1-(5-Phospho-D-ribosyl)glycinamide + H2O + 5,10-Methenyltetrahydrofolate  (cytosol)
   Genes: k141_171_4

17. Fumarate reductase NADH
   Fumarate + H+ + Nicotinamide adenine dinucleotide - reduced → Nicotinamide adenine dinucleotide + Succinate  (cytosol)
   Genes: k141_464_19

18. Glutamine synthetase
   ATP + L-Glutamate + Ammonia → ADP + L-Glutamine + Phosphate  (cytosol)
   Genes: k141_334_7 or k141_494_17

19. Glutamyl tRNA synthetase
   ATP + L-Glutamate + TRNA (Glu) → AMP + L-Glutamyl-tRNA(Glu) + Diphosphate  (cytosol)
   Genes: k141_316_37

20. Glycine oxidase
   Glycine + H2O + O2 → Glyoxylate + Hydrogen peroxide + H+ + Ammonia  (cytosol)
   Genes: k141_12_38

21. Histidinol dehydrogenase
   L-Histidinol + Nicotinamide adenine dinucleotide → 2 H+ + L-Histidinal + Nicotinamide adenine dinucleotide - reduced  (cytosol)
   Genes: k141_296_3

22. Histidinal dehydrogenase
   H2O + L-Histidinal + Nicotinamide adenine dinucleotide → H+ + L-Histidine + Nicotinamide adenine dinucleotide - reduced  (cytosol)
   Genes: k141_296_3

23. Hydroxymethylbilane synthase
   H2O + 4 Porphobilinogen → 4 H+ + Hydroxymethylbilane + 4 Ammonia  (cytosol)
   Genes: k141_229_53

24. 2C-methyl-D-erythritol 2,4 cyclodiphosphate dehydratase (FRDX)
   2-C-methyl-D-erythritol 2,4-cyclodiphosphate + 2 Reduced ferredoxin + H+ → 2 Oxidized ferredoxin + 1-hydroxy-2-methyl-2-(E)-butenyl 4-diphosphate + H2O  (cytosol)
   Genes: k141_203_19

25. NADH peroxidase, EC 1.11.1.1
   Hydrogen peroxide + H+ + Nicotinamide adenine dinucleotide - reduced → 2 H2O + Nicotinamide adenine dinucleotide  (cytosol)
   Genes: k141_267_4 or k141_282_31

26. NADH oxidase, EC 1.6.3.1, 1.6.3.3
   H+ + Nicotinamide adenine dinucleotide - reduced + O2 → Hydrogen peroxide + Nicotinamide adenine dinucleotide  (cytosol)
   Genes: k141_401_1

27. L-phenylalanine oxidoreductase (decarboxylating)
   O2 + L-Phenylalanine → CO2 + H2O + 2 Phenylacetamide  (cytosol)

28. Amidase
   H2O + 2 Phenylacetamide → H+ + Ammonia + Phenylacetic acid  (cytosol)
   Genes: k141_334_3

29. L-threonine deaminase
   L-Threonine → 2-Oxobutanoate + H+ + Ammonia  (cytosol)
   Genes: k141_229_10

30. Tryptophan synthase
   C'-(3-Indolyl)-glycerol 3-phosphate → Glyceraldehyde 3-phosphate + Indole  (cytosol)
   Genes: k141_494_13 and k141_494_14

31. Tryptophan synthase
   Indole + L-Serine ⇌ H2O + L-Tryptophan  (cytosol)
   Genes: k141_494_13 and k141_494_14

32. Urease
   H2O + Urea → CO2 + 2 Ammonia  (cytosol)
   Genes: k141_57_38 and k141_57_39 and k141_57_40 and k141_57_44

Genes: k141_188_6, k141_104_42, k141_179_17, k141_229_103, k141_240_18, k141_305_23, k141_376_4, k141_334_3, k141_494_8, k141_494_9, k141_483_7, k141_147_1, k141_334_18, k141_165_22, k141_316_166, k141_171_4, k141_464_19, k141_334_7, k141_494_17, k141_316_37, k141_12_38, k141_296_3, k141_229_53, k141_203_19, k141_267_4, k141_282_31, k141_401_1, k141_229_10, k141_494_13, k141_494_14, k141_57_38, k141_57_39, k141_57_40, k141_57_44